Aromatic Compounds Degradation, B Ketoadipate pathway in an organism or community that the file does not name
Subsystem of Halomonas_M9 (EnuhBlaise/Halomonas-elongata-Genome-Scale-Model), a genome-scale metabolic model of an organism or community that the file does not name. It holds 20 reactions and 18 genes.
The model file names no subsystems; reactions are grouped by the subsystem or pathway that their identifiers have in BiGG, VMH, KEGG or MetaCyc, so a group may be only a fragment of its pathway.

- ATP + CoA + Trans 4 Hydroxycinnamate → AMP + Diphosphate + P coumaroyl CoA C30H38N7O18P3S1 in the cytosol. 4-Coumarate:Coa Ligase (AMP-Forming) (EC 6.2.1.12), encoded by fig_6666666_879901_peg_3272.
- H2O + P coumaroyl CoA C30H38N7O18P3S1 → Acetyl-CoA + 4-Hydroxybenzaldehyde in the cytosol. Enoyl CoA hydratasealdolase, no gene assigned.
- 4-Hydroxybenzoate + H+ + NADPH + O2 → H2O + NADP+ + 3,4-Dihydroxybenzoate in the cytosol. 4 hydroxybenzoate NADPHoxygen oxidoreductase  3 hydroxylating (EC 1.14.13.33), encoded by fig_6666666_879901_peg_3248.
- O2 + 3,4-Dihydroxybenzoate → 2 H+ + Cis,cis-Butadiene-1,2,4-tricarboxylate in the cytosol. Protocatechuate 3 4 dioxygenase (EC 1.13.11.3), encoded by fig_6666666_879901_peg_3276 and fig_6666666_879901_peg_3277.
- H+ + Cis,cis-Butadiene-1,2,4-tricarboxylate → 4-Carboxymuconolactone in the cytosol. MUCCY kt (EC 5.5.1.2), encoded by fig_6666666_879901_peg_3283.
- H+ + NADH + O2 + Benzoate → NAD+ + Cis-1,2-Dihydroxycyclohexa-3,5-diene-1-carboxylate in the cytosol. Benzoate 1,2-dioxygenase (EC 1.14.12.10), encoded by (fig_6666666_879901_peg_3238 and fig_6666666_879901_peg_3239) or (fig_6666666_879901_peg_1271 and fig_6666666_879901_peg_3238 and fig_6666666_879901_peg_3239) or (fig_6666666_879901_peg_3238 and fig_6666666_879901_peg_3239 and fig_6666666_879901_peg_3240).
- NAD+ + Cis-1,2-Dihydroxycyclohexa-3,5-diene-1-carboxylate → CO2 + NADH + Catechol in the cytosol. 1,2-dihydrodihydroxybenzoate dehydrogenase (EC 1.3.1.25), encoded by fig_6666666_879901_peg_3237.
- O2 + Catechol → 2 H+ + Cis,cis-Muconate in the cytosol. Catechol 1,2-dioxygenase; (EC 1.13.11.1), encoded by fig_6666666_879901_peg_1266.
- H+ + Cis,cis-Muconate ⇌ Mucolactone in the cytosol. Muconate cycloisomerase (EC 5.5.1.1), encoded by fig_6666666_879901_peg_1268.
- Mucolactone ⇌ 5-Oxo-4,5-dihydrofuran-2-acetate in the cytosol. Mucolactone isomerase (EC 5.3.3.4), encoded by fig_6666666_879901_peg_3242.
- H2O + 5-Oxo-4,5-dihydrofuran-2-acetate → H+ + 3-Oxoadipate in the cytosol. 3-oxoadipate enol-lactone hydrolase (EC 3.1.1.24), encoded by fig_6666666_879901_peg_3279.
- Succinyl-CoA + 3-Oxoadipate → 3-Oxoadipyl-CoA + Succinate in the cytosol. 3-oxoadipate CoA-transferase (EC 2.8.3.6), no gene assigned.
- ATP + CoA + 3,4-Dihydroxy-trans-cinnamate → AMP + Diphosphate + Caffeoyl-CoA in the cytosol. Feruloyl coenzyme A synthetase  AMP forming (EC 6.2.1.12), encoded by fig_6666666_879901_peg_3272.
- H2O + Caffeoyl-CoA → Acetyl-CoA + 3,4-dihydroxybenzaldehyde in the cytosol. Enoyl CoA hydratasealdolase, no gene assigned.
- H2O + NAD+ + 3,4-dihydroxybenzaldehyde → 2 H+ + NADH + 3,4-Dihydroxybenzoate in the cytosol. VNDH 3, encoded by fig_6666666_879901_peg_3251.
- 3-Dehydroshikimate → H2O + 3,4-Dihydroxybenzoate in the cytosol. Dehydroshikimate dehydratase (EC 4.2.1.118), encoded by fig_6666666_879901_peg_3294.
- ATP + CoA + Ferulate → AMP + Diphosphate + Feruloyl-CoA in the cytosol. Feruloyl coenzyme A synthetase  AMP forming (EC 6.2.1.34), encoded by fig_6666666_879901_peg_3272.
- H2O + Feruloyl-CoA → Acetyl-CoA + Vanillin in the cytosol. Enoyl coa hydratasealdolase (EC 4.1.2.41), no gene assigned.
- H2O + NAD+ + Vanillin → 2 H+ + NADH + Vanillate in the cytosol. VanillinNAD oxidoreductase (EC 1.2.1.67), encoded by fig_6666666_879901_peg_3251.
- H+ + NADH + O2 + Vanillate → Formaldehyde + H2O + NAD+ + 3,4-Dihydroxybenzoate in the cytosol. Vanillateoxygen oxidoreductase  demethylating (EC 1.14.13.82), encoded by fig_6666666_879901_peg_3256 and fig_6666666_879901_peg_3257.

Genes: fig_6666666_879901_peg_3272, fig_6666666_879901_peg_3248, fig_6666666_879901_peg_3238, fig_6666666_879901_peg_3239, fig_6666666_879901_peg_1271, fig_6666666_879901_peg_3240, fig_6666666_879901_peg_3237, fig_6666666_879901_peg_1266, fig_6666666_879901_peg_3294, fig_6666666_879901_peg_1268, fig_6666666_879901_peg_3283, fig_6666666_879901_peg_3242, fig_6666666_879901_peg_3279, fig_6666666_879901_peg_3276, fig_6666666_879901_peg_3277, fig_6666666_879901_peg_3251, fig_6666666_879901_peg_3256, fig_6666666_879901_peg_3257